# Microbial metabolism in diverse environments - Streptomyces sp. Mg1 (part 2 of 2)
KEGG pathway strm01120
Organism: Streptomyces sp. Mg1 (Prokaryotes > Bacteria > Actinomycetota > Streptomyces)
The steps and any description are KEGG's general ones. This genome's genes are matched to them by orthology.

Further reactions:
  Uroporphyrinogen III <=> Precorrin 2. 2 S-Adenosyl-L-methionine + Uroporphyrinogen III <=> 2 S-Adenosyl-L-homocysteine + Precorrin 2 (R03194, EC 2.1.1.107). Catalysed by uroporphyrin-III C-methyltransferase / precorrin-2 dehydrogenase / sirohydrochlorin ferrochelatase: M444_08135; uroporphyrinogen III methyltransferase / synthase: M444_19960.
  Precorrin 2 <=> Sirohydrochlorin. Precorrin 2 + NAD+ <=> Sirohydrochlorin + NADH + H+ (R03947, EC 1.3.1.76). Catalysed by uroporphyrin-III C-methyltransferase / precorrin-2 dehydrogenase / sirohydrochlorin ferrochelatase: M444_08135.
  Isocitrate <=> Glyoxylate. Isocitrate <=> Succinate + Glyoxylate (R00479, EC 4.1.3.1). Catalysed by isocitrate/methylisocitrate lyase: M444_29235.
  3-Phospho-D-glycerate <=> 3-Phosphonooxypyruvate. 3-Phospho-D-glycerate + NAD+ <=> 3-Phosphonooxypyruvate + NADH + H+ (R01513, EC 1.1.1.95). Catalysed by D-3-phosphoglycerate dehydrogenase / 2-oxoglutarate reductase: M444_24285.
  D-Fructose 6-phosphate <=> D-Erythrose 4-phosphate. D-Fructose 6-phosphate + Orthophosphate <=> Acetyl phosphate + D-Erythrose 4-phosphate + H2O (R00761, EC 4.1.2.22). Catalysed by xylulose-5-phosphate/fructose-6-phosphate phosphoketolase: M444_01350, M444_33705.
  D-Fructose 6-phosphate <=> D-Fructose 1,6-bisphosphate. Diphosphate + D-Fructose 6-phosphate <=> Orthophosphate + D-Fructose 1,6-bisphosphate (R00764, EC 2.7.1.90). Catalysed by ATP-dependent phosphofructokinase / diphosphate-dependent phosphofructokinase: M444_10855, M444_23825, M444_28665.
  D-Ribose 5-phosphate <=> 5-Phospho-alpha-D-ribose 1-diphosphate. ATP + D-Ribose 5-phosphate <=> AMP + 5-Phospho-alpha-D-ribose 1-diphosphate (R01049, EC 2.7.6.1). Catalysed by ribose-phosphate pyrophosphokinase: M444_14695.
  L-Serine <=> O-Acetyl-L-serine. L-Serine + Acetyl-CoA <=> O-Acetyl-L-serine + CoA (R00586, EC 2.3.1.30). Catalysed by serine O-acetyltransferase: M444_37785.
  Hydrogen sulfide + O-Acetyl-L-serine <=> Acetate + L-Cysteine. O-Acetyl-L-serine + Hydrogen sulfide <=> L-Cysteine + Acetate (R00897, EC 2.5.1.47). Catalysed by cysteine synthase: M444_06355, M444_37675, M444_37790.
  L-Serine <=> 5,10-Methylenetetrahydromethanopterin. L-Serine + 5,6,7,8-Tetrahydromethanopterin <=> 5,10-Methylenetetrahydromethanopterin + Glycine + H2O (R09099, EC 2.1.2.1). Catalysed by glycine hydroxymethyltransferase: glyA, M444_23505, M444_24060.
  2-Phospho-D-glycerate <=> 3-Phospho-D-glycerate (R01518, EC 5.4.2.11). Catalysed by 2,3-bisphosphoglycerate-dependent phosphoglycerate mutase: M444_16405; 2,3-bisphosphoglycerate-dependent phosphoglycerate mutase: M444_29760.
  alpha-D-Glucose 6-phosphate <=> beta-D-Fructose 6-phosphate (R02740, EC 5.3.1.9). Catalysed by glucose-6-phosphate isomerase: M444_09900.
  Homogentisate <=> 4-Maleylacetoacetate. Homogentisate + Oxygen <=> 4-Maleylacetoacetate (R02519, EC 1.13.11.5). Catalysed by homogentisate 1,2-dioxygenase: M444_08905.
  Maleylpyruvate <=> 3-Fumarylpyruvate (R03868, EC 5.2.1.4). Catalysed by maleylpyruvate isomerase: M444_09970.
  4-Hydroxybenzoate <=> Phenol. 4-Hydroxybenzoate <=> Phenol + CO2 (R01238, EC 4.1.1.61). Catalysed by flavin prenyltransferase: M444_20145.
  Formate <=> CO2. Formate + NAD+ <=> H+ + CO2 + NADH (R00519, EC 1.17.1.9). Catalysed by formate dehydrogenase subunit gamma: M444_18510.
  3-Hydroxybenzoate <=> 2,5-Dihydroxybenzoate. 3-Hydroxybenzoate + Oxygen + NADH + H+ <=> 2,5-Dihydroxybenzoate + NAD+ + H2O (R02589, EC 1.14.13.24). Catalysed by 3-hydroxybenzoate 6-monooxygenase: M444_18400.
  Formaldehyde <=> Formate. Formaldehyde + NAD+ + H2O <=> Formate + NADH + H+ (R00604, EC 1.2.1.46). Catalysed by glutathione-independent formaldehyde dehydrogenase: M444_03310.
  S-(Hydroxymethyl)glutathione <=> S-Formylglutathione. S-(Hydroxymethyl)glutathione + NAD+ <=> S-Formylglutathione + NADH + H+ (R06983, EC 1.1.1.284). Catalysed by S-(hydroxymethyl)glutathione dehydrogenase / alcohol dehydrogenase: M444_08860, M444_11675.
  3-Hydroxybenzaldehyde <=> 3-Hydroxybenzoate. 3-Hydroxybenzaldehyde + NAD+ + H2O <=> 3-Hydroxybenzoate + NADH + H+ (R07667, EC 1.2.1.28). Catalysed by benzaldehyde dehydrogenase (NAD): M444_29625.
  4-Hydroxybenzaldehyde <=> 4-Hydroxybenzoate. 4-Hydroxybenzaldehyde + NAD+ + H2O <=> 4-Hydroxybenzoate + NADH + H+ (R01293, EC 1.2.1.28). Catalysed by benzaldehyde dehydrogenase (NAD): M444_29625.
  D-Gluconic acid <=> 6-Phospho-D-gluconate. ATP + D-Gluconic acid <=> ADP + 6-Phospho-D-gluconate (R01737, EC 2.7.1.12). Catalysed by gluconokinase: M444_05035, M444_30970.
  L-Aspartate 4-semialdehyde <=> (2S,4S)-4-Hydroxy-2,3,4,5-tetrahydrodipicolinate. L-Aspartate 4-semialdehyde + Pyruvate <=> (2S,4S)-4-Hydroxy-2,3,4,5-tetrahydrodipicolinate + H2O (R10147, EC 4.3.3.7). Catalysed by 4-hydroxy-tetrahydrodipicolinate synthase: M444_15760, M444_25320, M444_30640.
  L-2,4-Diaminobutanoate <=> 1,3-Diaminopropane. L-2,4-Diaminobutanoate <=> 1,3-Diaminopropane + CO2 (R07650, EC 4.1.1.86). Catalysed by L-2,4-diaminobutyrate decarboxylase: M444_13345.
  3-Hydroxypimeloyl-CoA <=> 3-Oxopimeloyl-CoA. 3-Hydroxypimeloyl-CoA + NAD+ <=> 3-Oxopimeloyl-CoA + NADH + H+ (R05305, EC 1.1.1.35). Catalysed by 3-hydroxyacyl-CoA dehydrogenase / enoyl-CoA hydratase / 3-hydroxybutyryl-CoA epimerase: M444_28005.
  3-Oxopimeloyl-CoA <=> Glutaryl-CoA. 3-Oxopimeloyl-CoA + CoA <=> Glutaryl-CoA + Acetyl-CoA (R05586, EC 2.3.1.16). Catalysed by acetyl-CoA acyltransferase: M444_10275, M444_11805, M444_11690, M444_26475.
  Xanthine <=> Urate. Xanthine + NAD+ + H2O <=> Urate + NADH + H+ (R02103, EC 1.17.1.4). Catalysed by xanthine dehydrogenase YagR molybdenum-binding subunit: M444_35400; xanthine dehydrogenase YagS FAD-binding subunit: M444_35395; xanthine dehydrogenase YagT iron-sulfur-binding subunit: M444_35390.
  Urate <=> 5-Hydroxyisourate. Urate + Oxygen + H2O <=> 5-Hydroxyisourate + Hydrogen peroxide (R02106, EC 1.7.3.3). Catalysed by urate oxidase: M444_18340, M444_27195.
  5-Hydroxyisourate <=> 5-Hydroxy-2-oxo-4-ureido-2,5-dihydro-1H-imidazole-5-carboxylate. 5-Hydroxyisourate + H2O <=> 5-Hydroxy-2-oxo-4-ureido-2,5-dihydro-1H-imidazole-5-carboxylate (R06601, EC 3.5.2.17). Catalysed by 5-hydroxyisourate hydrolase: M444_27190.
  5-Hydroxy-2-oxo-4-ureido-2,5-dihydro-1H-imidazole-5-carboxylate <=> (S)-Allantoin. 5-Hydroxy-2-oxo-4-ureido-2,5-dihydro-1H-imidazole-5-carboxylate <=> (S)-Allantoin + CO2 (R06604, EC 4.1.1.97). Catalysed by 2-oxo-4-hydroxy-4-carboxy-5-ureidoimidazoline decarboxylase: M444_27185.
  (S)-Allantoin <=> Allantoate. (S)-Allantoin + H2O <=> Allantoate (R02425, EC 3.5.2.5). Catalysed by allantoinase: M444_27270; allantoinase: M444_03605.
  Allantoate <=> (S)-Ureidoglycolate + Urea. Allantoate + H2O <=> (S)-Ureidoglycolate + Urea (R02422, EC 3.5.3.4). Catalysed by allantoicase: M444_27275.
  Urea <=> HCO3- + Ammonia. Urea + 2 H2O <=> HCO3- + 2 Ammonia (R13420, EC 3.5.1.5). Catalysed by urease subunit alpha: M444_24375, ureC (M444_28625); urease subunit beta: M444_28620; urease subunit gamma: ureA (M444_28615); urease subunit gamma/beta: M444_24370.
  Ammonia <=> L-Glutamine. ATP + L-Glutamate + Ammonia <=> ADP + Orthophosphate + L-Glutamine (R00253, EC 6.3.1.2). Catalysed by glutamine synthetase: M444_08425, M444_11210, M444_11290, M444_11430.
  1,3,7-Trimethyluric acid <=> 3,6,8-Trimethylallantoin. 1,3,7-Trimethyluric acid + Oxygen + 2 H2O <=> 3,6,8-Trimethylallantoin + CO2 + Hydrogen peroxide (R07981, EC 1.7.3.3). Catalysed by urate oxidase: M444_18340, M444_27195.
  Acrylic acid <=> Acrylamide. Acrylic acid + Ammonia <=> Acrylamide + H2O (R05551, EC 3.5.1.4). Catalysed by amidase: M444_29610, M444_36285, M444_36540.
  O-Succinyl-L-homoserine + Hydrogen sulfide <=> L-Homocysteine + Succinate (R01288, EC 2.5.1.48). Catalysed by cystathionine gamma-synthase: M444_21730.
  Anthranilate <=> Anthraniloyl-CoA. ATP + Anthranilate + CoA <=> AMP + Diphosphate + Anthraniloyl-CoA (R00982, EC 6.2.1.32). Catalysed by 2-aminobenzoate-CoA ligase: M444_26260.
  Anthraniloyl-CoA <=> 2-Amino-5-oxocyclohex-1-enecarbonyl-CoA. Anthraniloyl-CoA + Oxygen + 2 NADH + 2 H+ <=> 2-Amino-5-oxocyclohex-1-enecarbonyl-CoA + H2O + 2 NAD+ (R03998, EC 1.14.13.40). Catalysed by anthraniloyl-CoA monooxygenase: M444_26250.
  Anthraniloyl-CoA <=> 2-Amino-5-oxocyclohex-1-enecarbonyl-CoA. Anthraniloyl-CoA + Oxygen + 2 NADPH + 2 H+ <=> 2-Amino-5-oxocyclohex-1-enecarbonyl-CoA + H2O + 2 NADP+ (R03999, EC 1.14.13.40). Catalysed by anthraniloyl-CoA monooxygenase: M444_26250.
  Thiosulfate <=> Sulfite. Thiosulfate + Cyanide ion <=> Sulfite + Thiocyanate (R01931, EC 2.8.1.1). Catalysed by thiosulfate/3-mercaptopyruvate sulfurtransferase: M444_16535, M444_23265, M444_25845.
  D-Glucose 1-phosphate <=> UDP-glucose. UTP + D-Glucose 1-phosphate <=> Diphosphate + UDP-glucose (R00289, EC 2.7.7.9). Catalysed by UTP--glucose-1-phosphate uridylyltransferase: M444_00450, M444_14970.
  UDP-glucose <=> UDP-glucuronate. UDP-glucose + H2O + 2 NAD+ <=> UDP-glucuronate + 2 NADH + 2 H+ (R00286, EC 1.1.1.22). Catalysed by UDPglucose 6-dehydrogenase: M444_14370, M444_24880.
  O-Phospho-L-serine <=> L-Serine. O-Phospho-L-serine + H2O <=> L-Serine + Orthophosphate (R00582, EC 3.1.3.3). Catalysed by phosphoserine phosphatase: M444_09415, M444_17625.
  Ethanol <=> Acetaldehyde. Ethanol + NADP+ <=> Acetaldehyde + NADPH + H+ (R00746, EC 1.1.1.2). Catalysed by alcohol dehydrogenase (NADP+): M444_21710.
  Ethanol <=> Acetaldehyde. Ethanol + NAD+ <=> Acetaldehyde + NADH + H+ (R00754, EC 1.1.1.1). Catalysed by S-(hydroxymethyl)glutathione dehydrogenase / alcohol dehydrogenase: M444_08860, M444_11675.
  D-Fructose 1-phosphate <=> Glycerone phosphate. D-Fructose 1-phosphate <=> Glycerone phosphate + D-Glyceraldehyde (R02568, EC 4.1.2.13). Catalysed by fructose-bisphosphate aldolase, class II: M444_06060, M444_18830.
  alpha-D-Glucose <=> beta-D-Glucose (R01602, EC 5.1.3.3). Catalysed by aldose 1-epimerase: M444_18820.
  beta-D-Glucose <=> D-Glucono-1,5-lactone. beta-D-Glucose + NAD+ <=> D-Glucono-1,5-lactone + NADH + H+ (R01520, EC 1.1.1.47). Catalysed by glucose 1-dehydrogenase: M444_05030.
  D-Glucono-1,5-lactone <=> D-Gluconic acid. D-Glucono-1,5-lactone + H2O <=> D-Gluconic acid (R01519, EC 3.1.1.17). Catalysed by gluconolactonase: M444_03510.
  beta-D-Glucose <=> D-Glucono-1,5-lactone. beta-D-Glucose + NADP+ <=> D-Glucono-1,5-lactone + NADPH + H+ (R01521, EC 1.1.1.47). Catalysed by glucose 1-dehydrogenase: M444_05030.
  beta-D-Glucose <=> beta-D-Glucose 6-phosphate. ATP + beta-D-Glucose <=> ADP + beta-D-Glucose 6-phosphate (R01600, EC 2.7.1.2). Catalysed by glucokinase: M444_10890, M444_16240, M444_25525.
  beta-D-Glucose <=> beta-D-Glucose 6-phosphate. Polyphosphate + beta-D-Glucose <=> Polyphosphate + beta-D-Glucose 6-phosphate (R02187, EC 2.7.1.63). Catalysed by polyphosphate glucokinase: M444_22200.
  alpha-D-Glucose <=> alpha-D-Glucose 6-phosphate. ATP + alpha-D-Glucose <=> ADP + alpha-D-Glucose 6-phosphate (R01786, EC 2.7.1.2). Catalysed by glucokinase: M444_10890, M444_16240, M444_25525.
  alpha-D-Glucose <=> alpha-D-Glucose 6-phosphate. Polyphosphate + alpha-D-Glucose <=> Polyphosphate + alpha-D-Glucose 6-phosphate (R02189, EC 2.7.1.63). Catalysed by polyphosphate glucokinase: M444_22200.
  Butanal <=> Butanoyl-CoA. Butanal + CoA + NAD+ <=> Butanoyl-CoA + NADH + H+ (R01172, EC 1.2.1.10). Catalysed by acetaldehyde dehydrogenase: M444_14910.
  Butanoyl-CoA <=> Crotonoyl-CoA. Butanoyl-CoA + NAD+ <=> Crotonoyl-CoA + NADH + H+ (R01171, EC 1.3.1.44). Catalysed by enoyl-[acyl-carrier protein] reductase / trans-2-enoyl-CoA reductase (NAD+): M444_26220.
  Butanoyl-CoA <=> Crotonoyl-CoA. Butanoyl-CoA + NADP+ <=> Crotonoyl-CoA + NADPH + H+ (R09738, EC 1.3.1.86). Catalysed by crotonyl-CoA reductase: M444_04520, M444_27580.
  myo-Inositol <=> 2,4,6/3,5-Pentahydroxycyclohexanone. myo-Inositol + NAD+ <=> 2,4,6/3,5-Pentahydroxycyclohexanone + NADH + H+ (R01183, EC 1.1.1.18). Catalysed by myo-inositol 2-dehydrogenase / D-chiro-inositol 1-dehydrogenase: M444_13185, M444_27295.
  2,4,6/3,5-Pentahydroxycyclohexanone <=> 3D-3,5/4-Trihydroxycyclohexane-1,2-dione. 2,4,6/3,5-Pentahydroxycyclohexanone <=> 3D-3,5/4-Trihydroxycyclohexane-1,2-dione + H2O (R02782, EC 4.2.1.44). Catalysed by inosose dehydratase: M444_13180.
  3D-3,5/4-Trihydroxycyclohexane-1,2-dione <=> 5-Deoxy-D-glucuronate. 3D-3,5/4-Trihydroxycyclohexane-1,2-dione + H2O <=> 5-Deoxy-D-glucuronate (R08603, EC 3.7.1.22). Catalysed by 3D-(3,5/4)-trihydroxycyclohexane-1,2-dione acylhydrolase (decyclizing): M444_13165.
  5-Deoxy-D-glucuronate <=> 2-Deoxy-5-keto-D-gluconic acid (R08503, EC 5.3.1.30). Catalysed by 5-deoxy-glucuronate isomerase: M444_13170.
  2-Deoxy-5-keto-D-gluconic acid <=> 2-Deoxy-5-keto-D-gluconic acid 6-phosphate. 2-Deoxy-5-keto-D-gluconic acid + ATP <=> 2-Deoxy-5-keto-D-gluconic acid 6-phosphate + ADP (R05661, EC 2.7.1.92). Catalysed by 5-dehydro-2-deoxygluconokinase: M444_13175.
  Benzoyl phosphate <=> Benzoate. Benzoyl phosphate + H2O <=> Benzoate + Orthophosphate (R01421, EC 3.6.1.7). Catalysed by acylphosphatase: M444_24635.
  Cholesterol <=> Cholest-4-en-3-one. Cholesterol + Oxygen <=> Cholest-4-en-3-one + Hydrogen peroxide (R01459, EC 1.1.3.6). Catalysed by cholesterol oxidase: M444_10920, M444_21075, M444_30845.
  Cholest-4-en-3-one <=> Delta4-Dafachronic acid. Cholest-4-en-3-one + 6 Reduced ferredoxin + 6 H+ + 3 Oxygen <=> Delta4-Dafachronic acid + 6 Oxidized ferredoxin + 4 H2O (R11357, EC 1.14.15.29). Catalysed by cholest-4-en-3-one 26-monooxygenase: M444_11810.
  Delta4-Dafachronic acid <=> (25S)-3-Oxocholest-4-en-26-oyl-CoA. ATP + Delta4-Dafachronic acid + CoA <=> AMP + Diphosphate + (25S)-3-Oxocholest-4-en-26-oyl-CoA (R10770, EC 6.2.1.42). Catalysed by 3-oxocholest-4-en-26-oate---CoA ligase: M444_05970.
  (25S)-3-Oxocholest-4-en-26-oyl-CoA <=> 3-Oxocholest-4,24-dien-26-oyl-CoA. (25S)-3-Oxocholest-4-en-26-oyl-CoA + Acceptor <=> 3-Oxocholest-4,24-dien-26-oyl-CoA + Reduced acceptor (R13463, EC 1.3.99.-). Catalysed by 3-oxocholest-4-en-26-oyl-CoA dehydrogenase alpha subunit: M444_06055, M444_17320; 3-oxocholest-4-en-26-oyl-CoA dehydrogenase beta subunit: M444_17310, M444_17975.
  (25R)-3-Oxocholest-4-en-26-oate <=> (25R)-3-Oxocholest-4-en-26-oyl-CoA. (25R)-3-Oxocholest-4-en-26-oate + ATP + CoA <=> (25R)-3-Oxocholest-4-en-26-oyl-CoA + AMP + Diphosphate (R13461, EC 6.2.1.42). Catalysed by 3-oxocholest-4-en-26-oate---CoA ligase: M444_05970.
  Pyridoxine <=> Pyridoxal. Pyridoxine + NADP+ <=> Pyridoxal + NADPH + H+ (R01708, EC 1.1.1.65). Catalysed by pyridoxine 4-dehydrogenase: M444_02780, M444_30820.
  Pyridoxamine <=> Pyridoxal. Pyridoxamine + H2O + Oxygen <=> Pyridoxal + Ammonia + Hydrogen peroxide (R01710, EC 1.4.3.5). Catalysed by pyridoxamine 5'-phosphate oxidase: M444_15675, M444_15925.
  Pyridoxine <=> Pyridoxal. Pyridoxine + Oxygen <=> Pyridoxal + Hydrogen peroxide (R01711, EC 1.4.3.5). Catalysed by pyridoxamine 5'-phosphate oxidase: M444_15675, M444_15925.
  L-Homoserine <=> O-Phospho-L-homoserine. ATP + L-Homoserine <=> ADP + O-Phospho-L-homoserine (R01771, EC 2.7.1.39). Catalysed by homoserine kinase: M444_23465.
  O-Phospho-L-homoserine <=> L-Threonine. O-Phospho-L-homoserine + H2O <=> L-Threonine + Orthophosphate (R01466, EC 4.2.3.1). Catalysed by threonine synthase: M444_16210, M444_22245, M444_23460.
  L-Threonine <=> Glycine. L-Threonine <=> Glycine + Acetaldehyde (R00751, EC 4.1.2.48). Catalysed by threonine aldolase: M444_06470, M444_32740.
  L-Homoserine <=> L-Aspartate 4-semialdehyde. L-Homoserine + NAD+ <=> L-Aspartate 4-semialdehyde + NADH + H+ (R01773, EC 1.1.1.3). Catalysed by homoserine dehydrogenase: M444_23455.
  L-Homoserine <=> L-Aspartate 4-semialdehyde. L-Homoserine + NADP+ <=> L-Aspartate 4-semialdehyde + NADPH + H+ (R01775, EC 1.1.1.3). Catalysed by homoserine dehydrogenase: M444_23455.
  Androstenedione <=> Androsta-1,4-diene-3,17-dione. Androstenedione + Acceptor <=> Androsta-1,4-diene-3,17-dione + Reduced acceptor (R09884, EC 1.3.99.4). Catalysed by 3-oxosteroid 1-dehydrogenase: M444_05900.
  3-Hydroxy-9,10-secoandrosta-1,3,5(10)-triene-9,17-dione <=> 3,4-Dihydroxy-9,10-secoandrosta-1,3,5(10)-triene-9,17-dione. 3-Hydroxy-9,10-secoandrosta-1,3,5(10)-triene-9,17-dione + Reduced FMN + Oxygen <=> 3,4-Dihydroxy-9,10-secoandrosta-1,3,5(10)-triene-9,17-dione + FMN + H2O (R09819, EC 1.14.14.12). Catalysed by 3-hydroxy-9,10-secoandrosta-1,3,5(10)-triene-9,17-dione monooxygenase: M444_37895.
  3-[(3aS,4S,7aS)-7a-Methyl-1,5-dioxo-octahydro-1H-inden-4-yl]propanoate <=> 3-[(3aS,4S,7aS)-7a-Methyl-1,5-dioxo-octahydro-1H-inden-4-yl]propanoyl-CoA. ATP + 3-[(3aS,4S,7aS)-7a-Methyl-1,5-dioxo-octahydro-1H-inden-4-yl]propanoate + CoA <=> AMP + Diphosphate + 3-[(3aS,4S,7aS)-7a-Methyl-1,5-dioxo-octahydro-1H-inden-4-yl]propanoyl-CoA (R10769, EC 6.2.1.41). Catalysed by HIP---CoA ligase: M444_15600.
  3-[(3aS,4S,7aS)-7a-Methyl-1,5-dioxo-octahydro-1H-inden-4-yl]propanoyl-CoA <=> 3-[(3aS,4S,5R,7aS)-5-Hydroxy-7a-methyl-1-oxooctahydro-1H-inden-4-yl]propanoyl-CoA (R13475, EC 1.1.-.-). Catalysed by hydroxylacyl dehydrogenase: M444_10285.
  (4R,7R)-4-Isopropenyl-7-methyl-2-oxo-oxepanone <=> (3R)-6-Hydroxy-3-isopropenyl-heptanoate. (4R,7R)-4-Isopropenyl-7-methyl-2-oxo-oxepanone + H2O <=> (3R)-6-Hydroxy-3-isopropenyl-heptanoate (R06390, EC 3.1.1.83). Catalysed by epsilon-lactone hydrolase: M444_06090.
  epsilon-Caprolactone <=> 6-Hydroxyhexanoic acid. epsilon-Caprolactone + H2O <=> 6-Hydroxyhexanoic acid (R03751, EC 3.1.1.17, 3.1.1.83). Catalysed by gluconolactonase: M444_03510; epsilon-lactone hydrolase: M444_06090.
  N-Succinyl-LL-2,6-diaminoheptanedioate <=> LL-2,6-Diaminoheptanedioate. N-Succinyl-LL-2,6-diaminoheptanedioate + H2O <=> Succinate + LL-2,6-Diaminoheptanedioate (R02734, EC 3.5.1.18). Catalysed by succinyl-diaminopimelate desuccinylase: M444_22475.
  LL-2,6-Diaminoheptanedioate <=> meso-2,6-Diaminoheptanedioate (R02735, EC 5.1.1.7). Catalysed by diaminopimelate epimerase: M444_25565.
  meso-2,6-Diaminoheptanedioate <=> L-Lysine. meso-2,6-Diaminoheptanedioate <=> L-Lysine + CO2 (R00451, EC 4.1.1.20). Catalysed by diaminopimelate decarboxylase: M444_14465, M444_23450, M444_30135.
  D-Allose 6-phosphate <=> D-Allulose 6-phosphate (R09030, EC 5.3.1.6). Catalysed by ribose 5-phosphate isomerase B: M444_12865, M444_33775.
  3-Hydroxy-3-(4-methylpent-3-en-1-yl)glutaryl-CoA <=> 7-Methyl-3-oxo-6-octenoyl-CoA. 3-Hydroxy-3-(4-methylpent-3-en-1-yl)glutaryl-CoA <=> 7-Methyl-3-oxo-6-octenoyl-CoA + Acetate (R08090, EC 4.1.3.4). Catalysed by hydroxymethylglutaryl-CoA lyase: M444_13325.
  7-Methyl-3-oxo-6-octenoyl-CoA <=> 5-Methylhex-4-enoyl-CoA + Acetyl-CoA. 7-Methyl-3-oxo-6-octenoyl-CoA + CoA <=> 5-Methylhex-4-enoyl-CoA + Acetyl-CoA (R08091, EC 2.3.1.16). Catalysed by acetyl-CoA acyltransferase: M444_10275, M444_11805, M444_11690, M444_26475.
  (2E)-5-Methylhexa-2,4-dienoyl-CoA <=> 3-Hydroxy-5-methylhex-4-enoyl-CoA. (2E)-5-Methylhexa-2,4-dienoyl-CoA + H2O <=> 3-Hydroxy-5-methylhex-4-enoyl-CoA (R08093, EC 4.2.1.17). Catalysed by enoyl-CoA hydratase: M444_23995, M444_29270; 3-hydroxyacyl-CoA dehydrogenase / enoyl-CoA hydratase / 3-hydroxybutyryl-CoA epimerase: M444_28005.
  3-Hydroxy-5-methylhex-4-enoyl-CoA <=> 5-Methyl-3-oxo-4-hexenoyl-CoA. 3-Hydroxy-5-methylhex-4-enoyl-CoA + NAD+ <=> 5-Methyl-3-oxo-4-hexenoyl-CoA + NADH + H+ (R08094, EC 1.1.1.35). Catalysed by 3-hydroxyacyl-CoA dehydrogenase / enoyl-CoA hydratase / 3-hydroxybutyryl-CoA epimerase: M444_28005.
  5-Methyl-3-oxo-4-hexenoyl-CoA <=> 3-Methylcrotonyl-CoA. 5-Methyl-3-oxo-4-hexenoyl-CoA + CoA <=> 3-Methylcrotonyl-CoA + Acetyl-CoA (R08095, EC 2.3.1.16). Catalysed by acetyl-CoA acyltransferase: M444_10275, M444_11805, M444_11690, M444_26475.
  4-Hydroxyphenylglyoxylate <=> 4-Hydroxybenzaldehyde. 4-Hydroxyphenylglyoxylate <=> 4-Hydroxybenzaldehyde + CO2 (R02672, EC 4.1.1.7). Catalysed by benzoylformate decarboxylase: M444_07630, M444_34600.
  O-Phospho-L-serine <=> 3-Phosphonooxypyruvate. O-Phospho-L-serine + 2-Oxoglutarate <=> 3-Phosphonooxypyruvate + L-Glutamate (R04173, EC 2.6.1.52). Catalysed by phosphoserine aminotransferase: M444_15985.
  2,3,4,5-Tetrahydrodipicolinate <=> (2S,4S)-4-Hydroxy-2,3,4,5-tetrahydrodipicolinate. 2,3,4,5-Tetrahydrodipicolinate + NAD+ + H2O <=> (2S,4S)-4-Hydroxy-2,3,4,5-tetrahydrodipicolinate + NADH + H+ (R04198, EC 1.17.1.8). Catalysed by 4-hydroxy-tetrahydrodipicolinate reductase: M444_25295.
  2,3,4,5-Tetrahydrodipicolinate <=> (2S,4S)-4-Hydroxy-2,3,4,5-tetrahydrodipicolinate. 2,3,4,5-Tetrahydrodipicolinate + NADP+ + H2O <=> (2S,4S)-4-Hydroxy-2,3,4,5-tetrahydrodipicolinate + NADPH + H+ (R04199, EC 1.17.1.8). Catalysed by 4-hydroxy-tetrahydrodipicolinate reductase: M444_25295.
  2,3,4,5-Tetrahydrodipicolinate <=> N-Succinyl-2-L-amino-6-oxoheptanedioate. Succinyl-CoA + 2,3,4,5-Tetrahydrodipicolinate + H2O <=> CoA + N-Succinyl-2-L-amino-6-oxoheptanedioate (R04365, EC 2.3.1.117). Catalysed by 2,3,4,5-tetrahydropyridine-2,6-dicarboxylate N-succinyltransferase: M444_09770.
  N-Succinyl-LL-2,6-diaminoheptanedioate <=> N-Succinyl-2-L-amino-6-oxoheptanedioate. N-Succinyl-LL-2,6-diaminoheptanedioate + 2-Oxoglutarate <=> N-Succinyl-2-L-amino-6-oxoheptanedioate + L-Glutamate (R04475, EC 2.6.1.17). Catalysed by acetylornithine/N-succinyldiaminopimelate aminotransferase: M444_08285; N-succinyldiaminopimelate aminotransferase: M444_18800, M444_35970.
  Parathion <=> Paraoxon. Parathion + [Reduced NADPH---hemoprotein reductase] + Oxygen <=> Paraoxon + [Oxidized NADPH---hemoprotein reductase] + Sulfur + H2O (R05259, EC 1.14.14.1). Catalysed by cytochrome P450 / NADPH-cytochrome P450 reductase: M444_30060.
  1,2-Dichloroethane <=> 2-Chloroethanol. 1,2-Dichloroethane + H2O <=> 2-Chloroethanol + Hydrochloric acid (R05284, EC 3.8.1.5). Catalysed by haloalkane dehalogenase: M444_06220.
  Chloroacetaldehyde <=> Chloroacetic acid. Chloroacetaldehyde + NAD+ + H2O <=> Chloroacetic acid + NADH + H+ (R05286, EC 1.2.1.3). Catalysed by aldehyde dehydrogenase (NAD+): M444_07555, M444_08865, M444_11760, M444_19435, M444_21565, M444_28055.
  trans-1,3-Dichloropropene <=> trans-3-Chloro-2-propene-1-ol. trans-1,3-Dichloropropene + H2O <=> trans-3-Chloro-2-propene-1-ol + Hydrochloric acid (R05367, EC 3.8.1.5). Catalysed by haloalkane dehalogenase: M444_06220.
  trans-3-Chloro-2-propene-1-ol <=> trans-3-Chloroallyl aldehyde. trans-3-Chloro-2-propene-1-ol + NAD+ <=> trans-3-Chloroallyl aldehyde + NADH + H+ (R05233, EC 1.1.1.1). Catalysed by S-(hydroxymethyl)glutathione dehydrogenase / alcohol dehydrogenase: M444_08860, M444_11675.
  trans-3-Chloroallyl aldehyde <=> trans-3-Chloroacrylic acid. trans-3-Chloroallyl aldehyde + H2O <=> trans-3-Chloroacrylic acid + 2 H+ (R05237, EC 1.2.1.3). Catalysed by aldehyde dehydrogenase (NAD+): M444_07555, M444_08865, M444_11760, M444_19435, M444_21565, M444_28055.
  cis-1,3-Dichloropropene <=> cis-3-Chloro-2-propene-1-ol. cis-1,3-Dichloropropene + H2O <=> cis-3-Chloro-2-propene-1-ol + Hydrochloric acid (R05368, EC 3.8.1.5). Catalysed by haloalkane dehalogenase: M444_06220.
  cis-3-Chloro-2-propene-1-ol <=> cis-3-Chloroallyl aldehyde. cis-3-Chloro-2-propene-1-ol + NAD+ <=> cis-3-Chloroallyl aldehyde + NADH + H+ (R05234, EC 1.1.1.1). Catalysed by S-(hydroxymethyl)glutathione dehydrogenase / alcohol dehydrogenase: M444_08860, M444_11675.
  cis-3-Chloroallyl aldehyde <=> cis-3-Chloroacrylic acid. cis-3-Chloroallyl aldehyde + H2O <=> cis-3-Chloroacrylic acid + 2 H+ (R05238, EC 1.2.1.3). Catalysed by aldehyde dehydrogenase (NAD+): M444_07555, M444_08865, M444_11760, M444_19435, M444_21565, M444_28055.
  1,3,4,6-Tetrachloro-1,4-cyclohexadiene <=> 2,4,5-Trichloro-2,5-cyclohexadiene-1-ol. 1,3,4,6-Tetrachloro-1,4-cyclohexadiene + H2O <=> 2,4,5-Trichloro-2,5-cyclohexadiene-1-ol + Hydrochloric acid (R05369, EC 3.8.1.5). Catalysed by haloalkane dehalogenase: M444_06220.
  2,4,5-Trichloro-2,5-cyclohexadiene-1-ol <=> 2,5-Dichloro-2,5-cyclohexadiene-1,4-diol. 2,4,5-Trichloro-2,5-cyclohexadiene-1-ol + H2O <=> 2,5-Dichloro-2,5-cyclohexadiene-1,4-diol + Hydrochloric acid (R05370, EC 3.8.1.5). Catalysed by haloalkane dehalogenase: M444_06220.
  Benzoylacetyl-CoA <=> Benzoyl-CoA. Benzoylacetyl-CoA + CoA <=> Benzoyl-CoA + Acetyl-CoA (R05506, EC 2.3.1.16). Catalysed by acetyl-CoA acyltransferase: M444_10275, M444_11805, M444_11690, M444_26475.
  3-(3-Hydroxyphenyl)propanoic acid <=> 3-(2,3-Dihydroxyphenyl)propanoate. 3-(3-Hydroxyphenyl)propanoic acid + Oxygen + NADH + H+ <=> 3-(2,3-Dihydroxyphenyl)propanoate + H2O + NAD+ (R06786, EC 1.14.13.127). Catalysed by 3-(3-hydroxy-phenyl)propionate hydroxylase: M444_36445, M444_36490.
  Phenylpropanoate <=> cis-3-(Carboxy-ethyl)-3,5-cyclo-hexadiene-1,2-diol. Phenylpropanoate + Oxygen + NADH + H+ <=> cis-3-(Carboxy-ethyl)-3,5-cyclo-hexadiene-1,2-diol + NAD+ (R06782, EC 1.14.12.19). Catalysed by 3-phenylpropionate/trans-cinnamate dioxygenase ferredoxin reductase component: M444_04355, M444_10790, M444_12235, M444_32855; 3-phenylpropionate/trans-cinnamate dioxygenase ferredoxin component: M444_09820.
  (4S,7R)-4-Isopropenyl-7-methyl-2-oxo-oxepanone <=> (3S)-6-Hydroxy-3-isopropenyl-heptanoate. (4S,7R)-4-Isopropenyl-7-methyl-2-oxo-oxepanone + H2O <=> (3S)-6-Hydroxy-3-isopropenyl-heptanoate (R06392, EC 3.1.1.83). Catalysed by epsilon-lactone hydrolase: M444_06090.
  1-Hydroxymethylnaphthalene <=> 1-Naphthaldehyde. 1-Hydroxymethylnaphthalene + NAD+ <=> 1-Naphthaldehyde + NADH + H+ (R06917, EC 1.1.1.1). Catalysed by S-(hydroxymethyl)glutathione dehydrogenase / alcohol dehydrogenase: M444_08860, M444_11675.
  (2-Naphthyl)methanol <=> 2-Naphthaldehyde. (2-Naphthyl)methanol + NAD+ <=> 2-Naphthaldehyde + NADH + H+ (R06927, EC 1.1.1.1). Catalysed by S-(hydroxymethyl)glutathione dehydrogenase / alcohol dehydrogenase: M444_08860, M444_11675.
  2-Phenylacetamide <=> Phenylacetic acid. 2-Phenylacetamide + H2O <=> Phenylacetic acid + Ammonia (R02540, EC 3.5.1.4). Catalysed by amidase: M444_29610, M444_36285, M444_36540.
  alpha-Oxo-benzeneacetic acid <=> Benzaldehyde. alpha-Oxo-benzeneacetic acid <=> Benzaldehyde + CO2 (R01764, EC 4.1.1.7). Catalysed by benzoylformate decarboxylase: M444_07630, M444_34600.
  beta-1,2,3,4,5,6-Hexachlorocyclohexane <=> beta-2,3,4,5,6-Pentachlorocyclohexanol. beta-1,2,3,4,5,6-Hexachlorocyclohexane + H2O <=> beta-2,3,4,5,6-Pentachlorocyclohexanol + Hydrochloric acid (R07669, EC 3.8.1.5). Catalysed by haloalkane dehalogenase: M444_06220.
  beta-2,3,4,5,6-Pentachlorocyclohexanol <=> beta-2,3,5,6-Tetrachloro-1,4-cyclohexanediol. beta-2,3,4,5,6-Pentachlorocyclohexanol + H2O <=> beta-2,3,5,6-Tetrachloro-1,4-cyclohexanediol + Hydrochloric acid (R07670, EC 3.8.1.5). Catalysed by haloalkane dehalogenase: M444_06220.
  Benzamide <=> Benzoate. Benzamide + H2O <=> Benzoate + Ammonia (R05590, EC 3.5.1.4). Catalysed by amidase: M444_29610, M444_36285, M444_36540.
  Trinitrotoluene <=> 4-Hydroxylamino-2,6-dinitrotoluene. Trinitrotoluene + 2 NADPH + 2 H+ <=> 4-Hydroxylamino-2,6-dinitrotoluene + 2 NADP+ + H2O (R08014, EC 1.-.-.-). Catalysed by N-ethylmaleimide reductase: M444_02815, M444_03205, M444_35595, M444_36505.
  2,4-Diamino-6-nitrotoluene <=> 2,4-Diamino-6-hydroxylaminotoluene (R08034, EC 1.12.99.6). Catalysed by hydrogenase large subunit: M444_04330; hydrogenase small subunit: M444_04335.
  Trinitrotoluene <=> 4-Hydroxylamino-2,6-dinitrotoluene. Trinitrotoluene + 2 NADH + 2 H+ <=> 4-Hydroxylamino-2,6-dinitrotoluene + 2 NAD+ + H2O (R08017, EC 1.-.-.-). Catalysed by N-ethylmaleimide reductase: M444_02815, M444_03205, M444_35595, M444_36505.
  Trinitrotoluene <=> 2-Hydroxylamino-4,6-dinitrotoluene. Trinitrotoluene + 2 NADH + 2 H+ <=> 2-Hydroxylamino-4,6-dinitrotoluene + 2 NAD+ + H2O (R08042, EC 1.-.-.-). Catalysed by N-ethylmaleimide reductase: M444_02815, M444_03205, M444_35595, M444_36505.
  1D-chiro-Inositol <=> 1-Keto-D-chiro-inositol. 1D-chiro-Inositol + NAD+ <=> 1-Keto-D-chiro-inositol + NADH + H+ (R09951, EC 1.1.1.369). Catalysed by myo-inositol 2-dehydrogenase / D-chiro-inositol 1-dehydrogenase: M444_13185, M444_27295.
  Methanesulfonic acid <=> Sulfite. Methanesulfonic acid + Reduced FMN + Oxygen <=> FMN + Sulfite + H2O + Formaldehyde (R10206, EC 1.14.14.34, 1.14.14.5). Catalysed by FMN reductase: M444_02680, M444_26155.
  2-Aminoethylphosphonate <=> Phosphonoacetaldehyde. 2-Aminoethylphosphonate + Oxygen + H2O <=> Phosphonoacetaldehyde + Ammonia + Hydrogen peroxide (R13389, EC 1.5.3.27). Catalysed by 2-(methylaminoethyl)phosphonate oxidase: M444_13620.
  3,24-Dioxocholest-4-en-26-oyl-CoA <=> 3-Oxochol-4-en-24-oyl-CoA. 3,24-Dioxocholest-4-en-26-oyl-CoA + CoA <=> 3-Oxochol-4-en-24-oyl-CoA + Propanoyl-CoA (R13467, EC 2.3.1.16). Catalysed by acetyl-CoA acyltransferase: M444_10275, M444_11805, M444_11690, M444_26475.
  3,22-Dioxochol-4-en-24-oyl-CoA <=> 3-Oxopregnene-20-carboxyl-CoA. 3,22-Dioxochol-4-en-24-oyl-CoA + CoA <=> 3-Oxopregnene-20-carboxyl-CoA + Acetyl-CoA (R13471, EC 2.3.1.16). Catalysed by acetyl-CoA acyltransferase: M444_10275, M444_11805, M444_11690, M444_26475.
  3-Oxo-4,17-pregnadiene-20-carboxyl-CoA <=> 17-Hydroxy-3-oxo-4-pregnene-20-carboxyl-CoA. 3-Oxo-4,17-pregnadiene-20-carboxyl-CoA + H2O <=> 17-Hydroxy-3-oxo-4-pregnene-20-carboxyl-CoA (R13473, EC 4.2.1.-). Catalysed by 3-oxo-4,17-pregnadiene-20-carboxyl-CoA hydratase alpha subunit: M444_17315; 3-oxo-4,17-pregnadiene-20-carboxyl-CoA hydratase beta subunit: M444_17305.
  17-Hydroxy-3-oxo-4-pregnene-20-carboxyl-CoA <=> Androstenedione. 17-Hydroxy-3-oxo-4-pregnene-20-carboxyl-CoA <=> Androstenedione + Propanoyl-CoA (R13474, EC 4.1.3.-). Catalysed by 17-hydroxy-3-oxo-4-pregnene-20-carboxyl-CoA lyase: M444_17300.
  (2E)-3-[(3aS,4S,5R,7aS)-5-Hydroxy-7a-methyl-1-oxooctahydro-1H-inden-4-yl]prop-2-enoyl-CoA <=> 3-[(3aS,4S,5R,7aS)-5-Hydroxy-7a-methyl-1-oxooctahydro-1H-inden-4-yl]-3-hydroxypropanoyl-CoA. (2E)-3-[(3aS,4S,5R,7aS)-5-Hydroxy-7a-methyl-1-oxooctahydro-1H-inden-4-yl]prop-2-enoyl-CoA + H2O <=> 3-[(3aS,4S,5R,7aS)-5-Hydroxy-7a-methyl-1-oxooctahydro-1H-inden-4-yl]-3-hydroxypropanoyl-CoA (R13477, EC 4.2.1.-). Catalysed by enoyl-CoA hydratase: M444_08835.
  3-[(3aS,4S,5R,7aS)-5-Hydroxy-7a-methyl-1-oxooctahydro-1H-inden-4-yl]-3-oxopropanoyl-CoA <=> (3aS,4S,5R,7aS)-5-Hydroxy-7a-methyl-1-oxooctahydro-1H-indene-4-carboxyl-CoA + Acetyl-CoA. 3-[(3aS,4S,5R,7aS)-5-Hydroxy-7a-methyl-1-oxooctahydro-1H-inden-4-yl]-3-oxopropanoyl-CoA + CoA <=> (3aS,4S,5R,7aS)-5-Hydroxy-7a-methyl-1-oxooctahydro-1H-indene-4-carboxyl-CoA + Acetyl-CoA (R13479, EC 2.3.1.16). Catalysed by acetyl-CoA acyltransferase: M444_10275, M444_11805, M444_11690, M444_26475.
  (3aS,4S,5R,7aS)-5-Hydroxy-7a-methyl-1-oxooctahydro-1H-indene-4-carboxyl-CoA <=> (7aS)-7a-Methyl-1,5-dioxo-2,3,5,6,7,7a-hexahydro-1H-indene-4-carboxyl-CoA (R13480). Catalysed by hydroxylacyl dehydrogenase: M444_10285; acyl-CoA dehydrogenase: M444_10255.
  (3R)-2-(2-carboxyethyl)-3-methyl-6-oxocyclohex-1-ene-1-carboxyl-CoA <=> 9-Carboxy-6-methyl-3,7-dioxononanoyl-CoA. (3R)-2-(2-carboxyethyl)-3-methyl-6-oxocyclohex-1-ene-1-carboxyl-CoA + H2O <=> 9-Carboxy-6-methyl-3,7-dioxononanoyl-CoA (R13482, EC 4.1.-.-). Catalysed by COCHEA-CoA hydrolase alpha subunit: M444_10245; COCHEA-CoA hydrolase beta subunit: M444_10250.
  9-Carboxy-6-methyl-3,7-dioxononanoyl-CoA <=> 7-Carboxy-4-methyl-5-oxoheptanoyl-CoA. 9-Carboxy-6-methyl-3,7-dioxononanoyl-CoA + CoA <=> 7-Carboxy-4-methyl-5-oxoheptanoyl-CoA + Acetyl-CoA (R13483, EC 2.3.1.16). Catalysed by acetyl-CoA acyltransferase: M444_10275, M444_11805, M444_11690, M444_26475.

Other genes on the map:
  M444_27985: alpha-methylacyl-CoA racemase [K01796; EC 5.1.99.4]
  M444_10230: 3-hydroxyl acyl-CoA dehydrogenase [K28225; EC 1.1.-.-]
  M444_10240: HIEC-CoA hydrolase [K28227; EC 4.1.-.-]
  M444_10290: acyl-CoA dehydrogenase [K28230; EC 1.3.99.-]

Modules complete in this genome:
  Pentose phosphate pathway (Pentose phosphate cycle) (M00004)
  Pentose phosphate pathway, oxidative phase, glucose-6P => ribulose-5P (M00006)
  Pentose phosphate pathway, non-oxidative phase, fructose-6P => ribose-5P (M00007)
  Assimilatory sulfate reduction, sulfate => H2S (M00176)
  Phosphate acetyltransferase-acetate kinase pathway, acetyl-CoA => acetate (M00579)
  CAM (Crassulacean acid metabolism), dark (M00168)

Related pathways:
  Glycolysis / Gluconeogenesis; Citrate cycle (TCA cycle); Pentose phosphate pathway; Fructose and mannose metabolism; Ascorbate and aldarate metabolism; Purine metabolism; Glycine, serine and threonine metabolism; Lysine biosynthesis; Lysine degradation; Tyrosine metabolism; Phenylalanine metabolism; Chlorocyclohexane and chlorobenzene degradation; Benzoate degradation; Inositol phosphate metabolism; Pyruvate metabolism; Dioxin degradation; Xylene degradation; Toluene degradation; Chloroalkane and chloroalkene degradation; Naphthalene degradation; Aminobenzoate degradation; Glyoxylate and dicarboxylate metabolism; Nitrotoluene degradation; Styrene degradation; Methane metabolism; Carbon fixation by Calvin cycle; Other carbon fixation pathways; Vitamin B6 metabolism; Nicotinate and nicotinamide metabolism; Limonene degradation; Pinene, camphor and geraniol degradation; Nitrogen metabolism; Sulfur metabolism; Caprolactam degradation; Steroid degradation
